One subsystem of Opitutus_sp_GAS368 (AuReMe/HoloInteract), a genome-scale metabolic model of Opitutus sp. GAS368: 4 reactions and 5 genes.

- 2-oxoglutarate + CoA + NAD+ → succinyl-CoA + CO2 + NADH in the cytosol. 2-oxoglutarate dehydrogenase complex, encoded by BLU29_RS02170.
- succinate + CoA + ATP ⇌ succinyl-CoA + ADP + phosphate in the cytosol. ADP-forming succinate--CoA ligase subunit beta, encoded by (BLU29_RS02275) or (BLU29_RS02270).
- (S)-malate ⇌ fumarate + H2O in the cytosol. class II fumarate hydratase, encoded by BLU29_RS09520.
- (S)-malate + NAD+ ⇌ oxaloacetate + NADH + H+ in the cytosol. malate dehydrogenase, encoded by BLU29_RS06745.

Subsystem: TCA cycle VIII (Chlamydia)